Pathway: Nitrogen cycle - Neisseria meningitidis WUE 2594 (serogroup A)
KEGG pathway nmw01310
Organism: Neisseria meningitidis WUE 2594 (serogroup A) (Prokaryotes > Bacteria > Betaproteobacteria > Neisseria)
Derived from the reference map by orthology, which does not show that the pathway is active here.
Class: Pathway map

[Reactions]
  Nitrite => Nitric oxide. Nitric oxide + H2O + Ferricytochrome c <=> Nitrite + Ferrocytochrome c + H+ (R00783, EC 1.7.2.1). Catalysed by nitrite reductase (NO-forming): aniA (NMAA_1353).
  Nitrite => Nitric oxide. Nitric oxide + H2O + Oxidized azurin <=> Nitrite + Reduced azurin + H+ (R00785, EC 1.7.2.1). Catalysed by nitrite reductase (NO-forming): aniA.
  Nitric oxide => Nitrous oxide. 2 Nitric oxide + 2 Ferrocytochrome c + 2 H+ <=> Nitrous oxide + 2 Ferricytochrome c + H2O (R00294, EC 1.7.2.5). Catalysed by nitric oxide reductase subunit B: norB (NMAA_1352).
